Path2Models BMID000000140246: Biotin metabolism
Organism: Rhodopseudomonas palustris (strain BisA53)
17 reactions and 23 genes.
The model assigns no subsystems; reactions are grouped by the KEGG pathway of their KEGG reaction, so a group may be only a fragment of its pathway. Arrows are two-way because the pipeline did not curate directions.

reaction | equation | compartment | EC | gene rule | PMID
MNXR48741_i: Biotinyl-5'-AMP:apo-[carboxylase] ligase (AMP-forming) | H(+) + AMP + Holo-[carboxylase] <-> biotinyl-5'-AMP + Apo-[carboxylase] | intracellular | 6.3.4.10, 6.3.4.11, 6.3.4.15, 6.3.4.9 | RPE_2537 | -
MNXR934_i: biotin:CoA ligase (AMP-forming) | H(+) + ATP + biotin <-> diphosphate(3-) + biotinyl-5'-AMP | intracellular | 6.2.1.11, 6.3.4.10, 6.3.4.11, 6.3.4.15, 6.3.4.9 | RPE_2537 | -
MNXR1141_i: 6-Carboxyhyxanoate:CoA ligase (AMP-forming) | diphosphate(3-) + AMP + pimeloyl-CoA(5-) <-> CoA + pimelate(2-) + ATP | intracellular | 6.2.1.14 | MetaCyc_GHR9_3433_MONOMER | -
MNXR59220_i: dethiobiotin:sulfur sulfurtransferase | 2 H(+) + dethiobiotin(1-) + 2 S-adenosyl-L-methionine + 2 e(-) + a sulfur acceptor <-> biotin + 2 5'-deoxyadenosine + 2 L-methionine zwitterion | intracellular | 2.8.1.6 | RPE_2208 | -
MNXR1455_i: 7,8-Diaminononanoate:carbon-dioxide cyclo-ligase | 3 H(+) + dethiobiotin(1-) + ADP + phosphate <-> 7,8-diaminononanoate cation + CO(2) + ATP | intracellular | 6.3.3.3 | RPE_3401 or MetaCyc_GHR9_3434_MONOMER | -
MNXR733_i: 6-Carboxyhexanoyl-CoA:L-alanine C-carboxyhexanoyltransferase (decarboxylating) | H(+) + L-alanine zwitterion + pimeloyl-CoA(5-) <-> 8-amino-7-oxononanoic acid zwitterion + CoA + CO(2) | intracellular | 2.3.1.47 | RPE_3400 or MetaCyc_GHR9_3433_MONOMER | -
MNXR700_i: S-Adenosyl-L-methionine:8-amino-7-oxononanoate aminotransferase | 8-amino-7-oxononanoic acid zwitterion + S-adenosyl-L-methionine <-> 7,8-diaminononanoate cation + S-adenosyl-4-methylthio-2-oxobutanoate | intracellular | 2.6.1.62 | RPE_3402 or MetaCyc_GHR9_3435_MONOMER | -
MNXR61376_i: RXN-11484.c | 8-amino-7-oxononanoic acid zwitterion + CO(2) + holo-[acyl-carrier protein] <-> Pimelyl-[acyl-carrier protein] + L-alanine zwitterion | intracellular | 2.3.1.47 | RPE_3400 | -
MNXR61371_i: glutaryl-[acp]-methyl-ester:malonyl-[acyl-carrier protein] C-acyltransferase (decarboxylating) | CO(2) + holo-[acyl-carrier protein] + 3-Ketopimeloyl-[acp] methyl ester <-> carboxyacetyl-[acyl-carrier protein] + Glutaryl-[acp] methyl ester | intracellular | 2.3.1.179, 2.3.1.41 | RPE_0256 or RPE_2020 or RPE_2021 or RPE_3304 | -
MNXR61370_i: glutaryl-[acp]-methyl-ester:NADP+ oxidoreductase | H(+) + NADPH + Enoylglutaryl-[acp] methyl ester <-> NADP(+) + Glutaryl-[acp] methyl ester | intracellular | 1.3.1.10 | RPE_0255 or RPE_3164 or RPE_4591 | -
MNXR61368_i: 3-hydroxyglutaryl-[acp]-methyl-ester:NADP+ oxidoreductase | H(+) + NADPH + 3-Ketoglutaryl-[acp] methyl ester <-> NADP(+) + 3-Hydroxyglutaryl-[acp] methyl ester | intracellular | 1.1.1.100 | RPE_0118 or RPE_2271 or RPE_3306 or RPE_3690 or RPE_3918 | -
MNXR61369_i: 3-hydroxyglutaryl-[acp]-methyl-ester hydro-lyase | H2O + Enoylglutaryl-[acp] methyl ester <-> 3-Hydroxyglutaryl-[acp] methyl ester | intracellular | 4.2.1.59 | RPE_2022 or RPE_2563 | -
MNXR61372_i: 3-hydroxypimeloyl-[acp]-methyl-ester:NADP+ oxidoreductase | H(+) + NADPH + 3-Ketopimeloyl-[acp] methyl ester <-> NADP(+) + 3-Hydroxypimeloyl-[acp] methyl ester | intracellular | 1.1.1.100 | RPE_0118 or RPE_2271 or RPE_3306 or RPE_3690 or RPE_3918 | -
MNXR61373_i: 3-hydroxypimeloyl-[acp]-methyl-ester hydro-lyase | H2O + Enoylpimeloyl-[acp] methyl ester <-> 3-Hydroxypimeloyl-[acp] methyl ester | intracellular | 4.2.1.59 | RPE_2022 or RPE_2563 | -
MNXR61374_i: pimelyl-[acyl-carrier protein]-methyl-ester:NADP+ oxidoreductase | H(+) + NADPH + Enoylpimeloyl-[acp] methyl ester <-> Pimelyl-[acyl-carrier protein] methyl ester + NADP(+) | intracellular | 1.3.1.10 | RPE_0255 or RPE_3164 or RPE_4591 | -
MNXR61367_i: malonyl-[acyl-carrier protein]-methyl-ester:malonyl-[acyl-carrier protein] C-acyltransferase | CO(2) + holo-[acyl-carrier protein] + 3-Ketoglutaryl-[acp] methyl ester <-> carboxyacetyl-[acyl-carrier protein] + Malonyl-[acp] methyl ester | intracellular | 2.3.1.179, 2.3.1.41 | RPE_0256 or RPE_2020 or RPE_2021 or RPE_3304 | -
MNXR59728_i: R04869 | 2 H2O + Holo-[carboxylase] <-> Biocytin + 2 a peptide | intracellular | 3.4.-.- | RPE_4739 | -